A KEGG organism pathway
Organism: Clostridioides difficile CD196 (Prokaryotes > Bacteria > Clostridia > Clostridioides)
Projected from a reference pathway through KEGG orthologs, so not all of it need apply to this organism.

## Reaction sequence 1
1. Chorismate <=> Prephenate (R01715, EC 5.4.99.5). Catalysed by chorismate mutase / prephenate dehydratase: pheA (CD196_1756).
2. Prephenate <=> 3-(4-Hydroxyphenyl)pyruvate. Prephenate + NAD+ <=> 3-(4-Hydroxyphenyl)pyruvate + CO2 + NADH + H+ (R01728, EC 1.3.1.12). Catalysed by prephenate dehydrogenase: tyrC (CD196_1759).
3. 3-(4-Hydroxyphenyl)pyruvate <=> L-Tyrosine. L-Tyrosine + 2-Oxoglutarate <=> 3-(4-Hydroxyphenyl)pyruvate + L-Glutamate (R00734, EC 2.6.1.1, 2.6.1.57, 2.6.1.9). Catalysed by aspartate aminotransferase: aspC (CD196_0117), CD196_1202; histidinol-phosphate aminotransferase: hisC (CD196_1421), CD196_2064; aromatic-amino-acid transaminase: CD196_2223; aspartate aminotransferase: CD196_2672.

## Reaction sequence 2 (genes listed for only part of it)
1. Phosphoenolpyruvate + D-Erythrose 4-phosphate => 2-Dehydro-3-deoxy-D-arabino-heptonate 7-phosphate. Phosphoenolpyruvate + D-Erythrose 4-phosphate + H2O <=> 2-Dehydro-3-deoxy-D-arabino-heptonate 7-phosphate + Orthophosphate (R01826, EC 2.5.1.54). Catalysed by 3-deoxy-7-phosphoheptulonate synthase: CD196_1752, CD196_1325.
2. 2-Dehydro-3-deoxy-D-arabino-heptonate 7-phosphate => 3-Dehydroquinate. 2-Dehydro-3-deoxy-D-arabino-heptonate 7-phosphate <=> 3-Dehydroquinate + Orthophosphate (R03083, EC 4.2.3.4). Catalysed by 3-dehydroquinate synthase: aroB (CD196_1753).
3. 3-Dehydroquinate <=> 3-Dehydroshikimate. 3-Dehydroquinate <=> 3-Dehydroshikimate + H2O (R03084, EC 4.2.1.10). Catalysed by 3-dehydroquinate dehydratase I: aroD (CD196_2081).
4. 3-Dehydroshikimate <=> Shikimate. Reaction R02413. No gene is listed for this step.
5. Shikimate => Shikimate 3-phosphate. ATP + Shikimate <=> ADP + Shikimate 3-phosphate (R02412, EC 2.7.1.71). Catalysed by shikimate kinase: aroK (CD196_1758).
6. Shikimate 3-phosphate <=> 5-O-(1-Carboxyvinyl)-3-phosphoshikimate. Phosphoenolpyruvate + Shikimate 3-phosphate <=> Orthophosphate + 5-O-(1-Carboxyvinyl)-3-phosphoshikimate (R03460, EC 2.5.1.19). Catalysed by 3-phosphoshikimate 1-carboxyvinyltransferase: aroA (CD196_1754).
7. 5-O-(1-Carboxyvinyl)-3-phosphoshikimate => Chorismate. 5-O-(1-Carboxyvinyl)-3-phosphoshikimate <=> Chorismate + Orthophosphate (R01714, EC 4.2.3.5). Catalysed by chorismate synthase: aroC (CD196_1755).

## Reaction sequence 3
1. Chorismate <=> Prephenate. Reaction R01715 (pheA), as in step 1 of reaction sequence 1.
2. Prephenate => Phenylpyruvate. Prephenate <=> Phenylpyruvate + H2O + CO2 (R01373, EC 4.2.1.51). Catalysed by chorismate mutase / prephenate dehydratase: pheA.
3. Phenylpyruvate <=> L-Phenylalanine. L-Phenylalanine + 2-Oxoglutarate <=> Phenylpyruvate + L-Glutamate (R00694, EC 2.6.1.1, 2.6.1.57, 2.6.1.9). Catalysed by aspartate aminotransferase: aspC, CD196_1202; histidinol-phosphate aminotransferase: hisC, CD196_2064; aromatic-amino-acid transaminase: CD196_2223; aspartate aminotransferase: CD196_2672.

## Further reactions
* Prephenate => L-Arogenate. Oxaloacetate + L-Arogenate <=> L-Aspartate + Prephenate (R01731, EC 2.6.1.57). Catalysed by aromatic-amino-acid transaminase: CD196_2223.
* L-Arogenate => L-Phenylalanine. L-Arogenate <=> L-Phenylalanine + H2O + CO2 (R00691, EC 4.2.1.51). Catalysed by chorismate mutase / prephenate dehydratase: pheA.

Name of this pathway: Phenylalanine, tyrosine and tryptophan biosynthesis - Clostridioides difficile CD196
KEGG pathway cdc00400
Class: Metabolism > Amino acid metabolism

## Modules complete in this genome
* Tyrosine biosynthesis, chorismate => HPP => tyrosine (M00025)
